A KEGG organism pathway
Organism: Mannheimia haemolytica USMARC_2286 (Prokaryotes > Bacteria > other Gammaproteobacteria > Mannheimia)
Derived from the reference map by orthology, which does not show that the pathway is active here.

[Reactions]
* Hexadecanoic acid <=> Palmitoyl-CoA. ATP + Hexadecanoic acid + CoA <=> AMP + Palmitoyl-CoA + Diphosphate (R01280, EC 6.2.1.3). Catalysed by long-chain-fatty-acid---CoA ligase: N220_04440, N220_10530.
* Primary alcohol <=> Aldehyde. Primary alcohol + NAD+ <=> Aldehyde + NADH + H+ (R00623, EC 1.1.1.1). Catalysed by acetaldehyde dehydrogenase / alcohol dehydrogenase: N220_09945.

Name of this pathway: Fatty acid degradation - Mannheimia haemolytica USMARC_2286
KEGG pathway mhal00071
Class: Metabolism > Lipid metabolism

[Modules complete in this genome]
* beta-Oxidation, acyl-CoA synthesis (M00086)
